# Nitrogen cycle - Acidovorax temperans
KEGG pathway atem01310
Organism: Acidovorax temperans (Prokaryotes > Bacteria > Betaproteobacteria > Acidovorax)
Projected from a reference pathway through KEGG orthologs, so not all of it need apply to this organism.
Class: Pathway map

[Denitrification, nitrate => nitrogen (module M00529, complete in this genome)]
1. Nitrate => Nitrite. Nitrite + Acceptor + H2O <=> Nitrate + Reduced acceptor (R00798, EC 1.7.99.-). Catalysed by nitrate reductase / nitrite oxidoreductase, alpha subunit: PQV96_18455; nitrate reductase / nitrite oxidoreductase, beta subunit: narH (PQV96_18450); assimilatory nitrate reductase catalytic subunit: PQV96_12765; nitrate reductase gamma subunit: narI (PQV96_18440).
2. Nitrite => Nitric oxide. Nitric oxide + H2O + Ferricytochrome c <=> Nitrite + Ferrocytochrome c + H+ (R00783, EC 1.7.2.1). Catalysed by nitrite reductase (NO-forming) / hydroxylamine reductase: PQV96_09415. Alternatively: Nitric oxide + H2O + Oxidized azurin <=> Nitrite + Reduced azurin + H+ (R00785, EC 1.7.2.1). Catalysed by nitrite reductase (NO-forming) / hydroxylamine reductase: PQV96_09415.
3. Nitric oxide => Nitrous oxide. 2 Nitric oxide + 2 Ferrocytochrome c + 2 H+ <=> Nitrous oxide + 2 Ferricytochrome c + H2O (R00294, EC 1.7.2.5). Catalysed by nitric oxide reductase subunit C: PQV96_17605; nitric oxide reductase subunit B: PQV96_17610.
4. Nitrous oxide => Nitrogen. Nitrogen + 2 Ferricytochrome c + H2O <=> Nitrous oxide + 2 Ferrocytochrome c + 2 H+ (R02804, EC 1.7.2.4). Catalysed by nitrous-oxide reductase: nosZ (PQV96_13685).

[Dissimilatory nitrate reduction, nitrate => ammonia (module M00530, complete in this genome)]
1. Nitrate => Nitrite. Reaction R00798 (PQV96_18455, narH, PQV96_12765, narI), as in step 1 of module M00529. Alternatively: Nitrate + Hydroquinone <=> Nitrite + Quinone + H2O (R09497, EC 1.7.5.1). Catalysed by nitrate reductase / nitrite oxidoreductase, alpha subunit: PQV96_18455; nitrate reductase / nitrite oxidoreductase, beta subunit: narH; nitrate reductase gamma subunit: narI.
2. Nitrite => Ammonia. Ammonia + 3 NAD+ + 2 H2O <=> Nitrite + 3 NADH + 3 H+ (R00787, EC 1.7.1.15, 1.7.1.4). Catalysed by nitrite reductase (NADH) large subunit: nirB (PQV96_01255); nitrite reductase (NADH) small subunit: nirD (PQV96_01250); nitrite reductase [NAD(P)H] small subunit: nirD (PQV96_12760); nitrite reductase [NAD(P)H] large subunit: nirB (PQV96_12750).

[Modules complete in this genome]
  Denitrification, nitrate => nitrogen (M00529)
  Assimilatory nitrate reduction, nitrate => ammonia (M00531)
  Dissimilatory nitrate reduction, nitrate => ammonia (M00530)
